One subsystem of AGORA2 Enterococcus faecalis UAA948, a genome-scale metabolic model of Enterococcus faecalis UAA948, version 2.01: 10 reactions and 8 genes.

1. NAD Kinase, EC 2.7.1.23
   ATP + NAD+ -> ADP + H+ + NADP+  (cytosol)
   Genes: U9G_RS15740
   Rhea 18632; KEGG R00104; MetaNetX MNXR101882

2. NAD kinase (dTTP), EC 2.7.1.23
   dTTP + NAD+ -> dTDP + H+ + NADP+  (cytosol)
   Genes: U9G_RS15740
   MetaNetX MNXR94325

3. NADH peroxidase
   Hydrogen peroxide + H+ + NADH -> 2 H2O + NAD+  (cytosol)
   Genes: U9G_RS13080

4. Purine-Nucleoside Phosphorylase, EC 2.4.2.-, 2.4.2.1
   phosphate + N-Ribosylnicotinamide <-> H+ + Nicotinamide + alpha-D-Ribose 1-phosphate  (cytosol)
   Genes: (U9G_RS04875 or U9G_RS04870) or U9G_RS04870
   KEGG R02294; MetaNetX MNXR103048

5. nicotinamidase, EC 3.5.1.19
   H2O + Nicotinamide -> Nicotinate + Ammonium  (cytosol)
   Genes: U9G_RS19065
   MetaNetX MNXR83458

6. NAPRTase, EC 2.4.2.11
   H+ + Nicotinate + 5-Phospho-alpha-D-ribose 1-diphosphate -> Nicotinate D-ribonucleotide + Diphosphate  (cytosol)
   Genes: U9G_RS15545
   MetaNetX MNXR101910

7. Nicotinate-Nucleotide Adenylyltransferase, EC 2.7.7.1, 2.7.7.18
   ATP + H+ + Nicotinate D-ribonucleotide -> Deamino-NAD+ + Diphosphate  (cytosol)
   Genes: 1158542.3.2650_4.peg
   Rhea 22863; KEGG R03005; MetaNetX MNXR101978

8. NAD synthase (nh3), EC 6.3.1.5, 6.3.5.1
   ATP + Deamino-NAD+ + Ammonium -> AMP + H+ + NAD+ + Diphosphate  (cytosol)
   Genes: 1158542.3.2347.peg
   Rhea 21191; KEGG R00189; MetaNetX MNXR101897

9. Nicotinate-nucleotide dimethylbenzimidazole phosphoribosyltransferase, EC 2.4.2.21
   5,6-Dimethylbenzimidazole + Nicotinate D-ribonucleotide -> N1-(5-Phospho-alpha-D-ribosyl)-5,6-dimethylbenzimidazole + H+ + Nicotinate  (cytosol)
   MetaNetX MNXR3837

10. nucleotide phosphatase, EC 2.4.2.1
   H+ + Nicotinate + alpha-D-Ribose 1-phosphate <-> Nicotinate D-ribonucleoside + phosphate  (cytosol)
   Genes: U9G_RS04875 or U9G_RS04870
   MetaNetX MNXR3856

Subsystem: NAD metabolism